bin_48 (msysbio/microbetag): Reactions with no subsystem
Organism: an organism or community that the file does not name
240 reactions and 9 genes.

reaction | equation | compartment | EC | gene rule | PMID
ACOAD4: Acyl-CoA dehydrogenase (decanoyl-CoA) | Decanoyl-CoA (n-C10:0CoA) + NAD+ → Trans-Dec-2-enoyl-CoA + H+ + NADH | cytosol | 1.3.99.3 | SCN18_26_2_15_R4_B_scaffold_114_60624_63095__ | -
ACOAD5: Acyl-CoA dehydrogenase (dodecanoyl-CoA) | Dodecanoyl-CoA (n-C12:0CoA) + NAD+ → Trans-Dodec-2-enoyl-CoA + H+ + NADH | cytosol | - | SCN18_26_2_15_R4_B_scaffold_114_60624_63095__ | -
ADSELR: Phosphoadenylyl selenate reductase  thioredoxin | 3'-Phosphoadenylylselenate + Reduced thioredoxin → 2 H+ + Adenosine 3',5'-bisphosphate + Selenite + Oxidized thioredoxin | cytosol | - | SCN18_26_2_15_R4_B_scaffold_14_606580_607443__ or SCN18_26_2_15_R4_B_scaffold_77_246161_246487__ | -
DHMPTRx: Dihydromonapterin reductase | Dihydromonapterin + H+ + NADH → NAD+ + Tetrahydromonapterin | cytosol | - | - | -
GRXR: Glutaredoxin reductase | Glutaredoxin (oxidized) + 2 Reduced glutathione → Glutaredoxin (reduced) + Oxidized glutathione | cytosol | 1.8.4.2 | SCN18_26_2_15_R4_B_scaffold_34_287924_288250__ | -
MECDPDH3_syn: 2C-methyl-D-erythritol 2,4 cyclodiphosphate dehydratase (FRDX) | 2-C-methyl-D-erythritol 2,4-cyclodiphosphate + 2 Reduced ferredoxin + H+ → 2 Oxidized ferredoxin + 1-hydroxy-2-methyl-2-(E)-butenyl 4-diphosphate + H2O | cytosol | - | SCN18_26_2_15_R4_B_scaffold_93_247444_248811__ | -
NADHPO: NADH peroxidase | Hydrogen peroxide + H+ + NADH → 2 H2O + NAD+ | cytosol | 1.11.1.1 | SCN18_26_2_15_R4_B_scaffold_42_447683_448246__ or (SCN18_26_2_15_R4_B_scaffold_42_445915_447651__ and SCN18_26_2_15_R4_B_scaffold_42_447683_448246__) | -
THRD_L_1: L-threonine deaminase | L-Threonine → 2-Oxobutanoate + H+ + Ammonia | cytosol | - | SCN18_26_2_15_R4_B_scaffold_576_50499_52067__ | -
ACHBS2: 2-aceto-2-hydroxybutanoate synthase | 2-(alpha-Hydroxyethyl)thiamine diphosphate + 2-Oxobutanoate → (S)-2-Aceto-2-hydroxybutanoate + H+ + Thiamine diphosphate | cytosol | - | SCN18_26_2_15_R4_B_scaffold_576_48190_50058__ | -
ACLSa_1: Pyruvate acetaldehydetransferase (decarboxylating) | 2 H+ + Pyruvate + Thiamine diphosphate → 2-(alpha-Hydroxyethyl)thiamine diphosphate + CO2 | cytosol | - | SCN18_26_2_15_R4_B_scaffold_576_48190_50058__ | -
ACLSb_1: Acetolactate synthase | 2-(alpha-Hydroxyethyl)thiamine diphosphate + Pyruvate → (S)-2-Acetolactate + H+ + Thiamine diphosphate | cytosol | - | SCN18_26_2_15_R4_B_scaffold_576_48190_50058__ | -
Growth: Biomass reaction | 0.000223 10-Formyltetrahydrofolate + 0.513689 L-Alanine + 0.000223 S-Adenosyl-L-methionine + 0.295792 L-Arginine + 0.241055 L-Asparagine + 0.241055 L-Aspartate + 54.1248 ATP + 0.005205 Calcium + 0.005205 Chloride + 0.000576 CoA + 0.0001 Co2+ + 0.133508 CTP + 0.000709 Copper + 0.09158 L-Cysteine + 0.026166 DATP + 0.027017 DCTP + 0.027017 DGTP + 0.026166 DTTP + 0.000223 FAD + 0.006715 Fe2+ + 0.007808 Iron (Fe3+) + 0.26316 L-Glutamine + 0.26316 L-Glutamate + 0.612638 Glycine + 0.215096 GTP + 48.6015 H2O + 0.094738 L-Histidine + 0.290529 L-Isoleucine + 0.195193 Potassium + 0.450531 L-Leucine + 0.343161 L-Lysine + 0.153686 L-Methionine + 0.008675 Magnesium + 0.000223 5,10-Methylenetetrahydrofolate + 0.000691 Manganese + 0.0001 Menaquinol 8 + 0.001831 NAD+ + 0.000447 NADP+ + 0.185265 L-Phenylalanine + 0.221055 L-Proline + 0.000223 Pyridoxal 5'-phosphate + 0.000223 Riboflavin C17H20N4O6 + 0.215792 L-Serine + 0.004338 Sulfate + 0.000223 5,6,7,8-Tetrahydrofolate + 0.000223 Thiamine diphosphate + 0.253687 L-Threonine + 0.056843 L-Tryptophan + 0.137896 L-Tyrosine + 0.1 Undecaprenyl-diphospho-N-acetylmuramoyl-(N-acetylglucosamine)-L-ala-D-glu-meso-2,6-diaminopimeloyl-D-ala-D-ala + 0.144104 UTP + 0.423162 L-Valine + 0.000341 Zinc → 53.95 ADP + 53.95 H+ + 53.9457 Phosphate + 0.773903 Diphosphate | cytosol | - | - | -
EX_23camp_e: 2',3'-Cyclic AMP exchange | 2',3'-Cyclic AMP ⇌ | extracellular space | - | - | -
EX_23ccmp_e: 2',3'-Cyclic CMP exchange | 2',3'-Cyclic CMP ⇌ | extracellular space | - | - | -
EX_23cgmp_e: 2',3'-Cyclic GMP exchange | 2',3'-Cyclic GMP ⇌ | extracellular space | - | - | -
EX_23cump_e: 2',3'-Cyclic UMP exchange | 2',3'-Cyclic UMP ⇌ | extracellular space | - | - | -
EX_25dkglcn_e: 2 5 diketo D gluconate exchange | 2,5-diketo-D-gluconate ⇌ | extracellular space | - | - | -
EX_2m35mdntha_e: N  2 methyl 3 5 dinitrophenyl  4 methyl 3 5 dinitroaniline exchange | N 2 methyl 3 5 dinitrophenyl 4 methyl 3 5 dinitroaniline ⇌ | extracellular space | - | - | -
EX_2pglyc_e: 2 Phosphoglycolate exchange | 2-Phosphoglycolate ⇌ | extracellular space | - | - | -
EX_35dnta_e: N N bis 3 5 dinitrotolyl  amine exchange | N N bis 3 5 dinitrotolyl amine ⇌ | extracellular space | - | - | -
EX_3h4atb_e: 3 Hydroxy 4 acetylthiobutanoic acid exchange | 3 Hydroxy 4 acetylthiobutanoic acid ⇌ | extracellular space | - | - | -
EX_3mb_e: 3-Methylbutanoic acid exchange | 3-Methylbutanoic acid ⇌ | extracellular space | - | - | -
EX_4ahmmp_e: 4-Amino-5-hydroxymethyl-2-methylpyrimidin e exchange | 4-Amino-5-hydroxymethyl-2-methylpyrimidine ⇌ | extracellular space | - | - | -
EX_4hba_e: 4-Hydroxy-benzyl alcohol exchange | 4-Hydroxy-benzyl alcohol ⇌ | extracellular space | - | - | -
EX_4hphac_e: 4 hydroxyphenylacetate exchange | 4-Hydroxyphenylacetate ⇌ | extracellular space | - | - | -
EX_4hpro_DC_e: Cis 4 Hydroxy D proline exchange | Cis 4 Hydroxy D proline ⇌ | extracellular space | - | - | -
EX_4hpro_LT_e: Exchange reaction for hydroxy proline | Trans 4 Hydroxy L proline ⇌ | extracellular space | - | - | -
EX_5dglcn_e: 5-Dehydro-D-gluconate exchange | 5-Dehydro-D-gluconate ⇌ | extracellular space | - | - | -
EX_6atha_e: 6 acetylthiohexanoic acid exchange | 6 acetylthiohexanoic acid ⇌ | extracellular space | - | - | -
EX_LalaDgluMdapDala_e: L-alanine-D-glutamate-meso-2,6-diaminoheptanedioate-D-alanine exchange | L-alanine-D-glutamate-meso-2,6-diaminoheptanedioate-D-alanine ⇌ | extracellular space | - | - | -
EX_LalaDglu_e: L-alanine-D-glutamate exchange | L-alanine-D-glutamate ⇌ | extracellular space | - | - | -
EX_LalaLglu_e: L-alanine-L-glutamate exchange | L-alanine-L-glutamate ⇌ | extracellular space | - | - | -
EX_R_3hpba_e: R  3 Hydroxyphenylbutanoic acid exchange | 3 Hydroxyphenylbutanoic acid ⇌ | extracellular space | - | - | -
EX_R_3hpdeca_e: R  3 Hydroxy 10 phenyldecanoic acid exchange | 3 Hydroxy 10 phenyldecanoic acid ⇌ | extracellular space | - | - | -
EX_R_3hphpa_e: R  3 Hydroxy 7 phenylheptanoic acid exchange | 3 Hydroxy 7 phenylheptanoic acid ⇌ | extracellular space | - | - | -
EX_R_3hpnona_e: R  3 Hydroxy 9 phenylnonanoic acid exchange | 3 Hydroxy 9 phenylnonanoic acid ⇌ | extracellular space | - | - | -
EX_R_3hpocta_e: R  3 Hydroxy 8 phenyloctanoic acid exchange | 3 Hydroxy 8 phenyloctanoic acid ⇌ | extracellular space | - | - | -
EX_acac_e: Acetoacetate exchange | Acetoacetate ⇌ | extracellular space | - | - | -
EX_acald_e: Acetaldehyde exchange | Acetaldehyde ⇌ | extracellular space | - | - | -
EX_acgam_e: N-Acetyl-D-glucosamine exchange | N-Acetyl-D-glucosamine ⇌ | extracellular space | - | - | -
EX_acmana_e: N-Acetyl-D-mannosamine exchange | N-Acetyl-D-mannosamine ⇌ | extracellular space | - | - | -
EX_actn__R_e: EX actn R LPAREN e RPAREN | R Acetoin ⇌ | extracellular space | - | - | -
EX_ad_e: EX ad LPAREN e RPAREN | Acetamide ⇌ | extracellular space | - | - | -
EX_ala_B_e: Beta-Alanine exchange | Beta-Alanine ⇌ | extracellular space | - | - | -
EX_ala_L_asp__L_e: Ala L asp L exchange | Ala L asp L ⇌ | extracellular space | - | - | -
EX_ala_L_glu__L_e: Ala L glu L exchange | Ala L glu L ⇌ | extracellular space | - | - | -
EX_ala_L_thr__L_e | Ala-L-Thr-L ⇌ | extracellular space | - | - | -
EX_ala_gln_e: Ala-gln exchange | Ala-Gln ⇌ | extracellular space | - | - | -
EX_ala_his_e: Ala-His exchange | Ala-His ⇌ | extracellular space | - | - | -
EX_ala_leu_e: Ala-leu exchange | Ala-Leu ⇌ | extracellular space | - | - | -
EX_alagly_e: L-alanylglycine exchange | L-alanylglycine ⇌ | extracellular space | - | - | -
EX_alahis_e: L alaninylhistidine exchange | L alaninylhistidine ⇌ | extracellular space | - | - | -
EX_alaleu_e: L alaninylleucine exchange | L alaninylleucine ⇌ | extracellular space | - | - | -
EX_alathr_e: L alaninylthreonine exchange | L alaninylthreonine ⇌ | extracellular space | - | - | -
EX_alatrp_e: L alaninyltryptophan exchange | L alaninyltryptophan ⇌ | extracellular space | - | - | -
EX_anhgm_e: N-Acetyl-D-glucosamine(anhydrous)N-Acetylmuramic acid exchange | N-Acetyl-D-glucosamine(anhydrous)N-Acetylmuramic acid ⇌ | extracellular space | - | - | -
EX_arab__L_e: L-Arabinose exchange | L-Arabinose ⇌ | extracellular space | - | - | -
EX_arbt_e: Arbutin exchange | Arbutin ⇌ | extracellular space | - | - | -
EX_arg__L_e: L-Arginine exchange | L-Arginine ⇌ | extracellular space | - | - | -
EX_ascb__L_e: L-Ascorbate exchange | L-Ascorbate ⇌ | extracellular space | - | - | -
EX_aso3_e: Arsenite exchange | Arsenite ⇌ | extracellular space | - | - | -
EX_aso4_e: Arsenate exchange | Arsenate ⇌ | extracellular space | - | - | -
EX_asp__L_e: L-Aspartate exchange | L-Aspartate ⇌ | extracellular space | - | - | -
EX_bhb_e: (R)-3-Hydroxybutanoate transport via H+ symport | (R)-3-Hydroxybutanoate ⇌ | extracellular space | - | - | -
EX_but_e: Butyrate (n-C4:0) exchange | Butyrate (n-C4:0) ⇌ | extracellular space | - | - | -
EX_bz_e: Benzoate exchange | Benzoate ⇌ | extracellular space | - | - | -
EX_ca2_e: Calcium exchange | Calcium ⇌ | extracellular space | 3.6.3.8 | - | -
EX_cellb_e: Cellobiose exchange | Cellobiose ⇌ | extracellular space | - | - | -
EX_cgly_e: Cys-Gly exchange | Cys Gly ⇌ | extracellular space | - | - | -
EX_chol_e: Choline exchange | Choline ⇌ | extracellular space | - | - | -
EX_chols_e: EX chols LPAREN e RPAREN | Choline sulfate ⇌ | extracellular space | - | - | -
EX_chtbs_e: Chitobiose exchange | N,N'-diacetylchitobiose ⇌ | extracellular space | - | - | -
EX_cinnm_e: Trans Cinnamate exchange | Trans-Cinnamate ⇌ | extracellular space | - | - | -
EX_cit_e: Citrate exchange | Citrate ⇌ | extracellular space | - | - | -
EX_cl_e: Chloride exchange | Chloride ⇌ | extracellular space | - | - | -
EX_cmcbtt_e: Carboxymycobactin T  R8 carbon  final carbon is carboxyl group  exchange | Carboxymycobactin T (R=8 carbon, final carbon is carboxyl group) ⇌ | extracellular space | - | - | -
EX_co2_e: CO2 exchange | CO2 ⇌ | extracellular space | - | - | -
EX_co_e: EX co LPAREN e RPAREN | Carbon monoxide ⇌ | extracellular space | - | - | -
EX_coa_e: EX coa LPAREN e RPAREN | CoA ⇌ | extracellular space | - | - | -
EX_cobalt2_e: Co2+ exchange | Co2+ ⇌ | extracellular space | - | - | -
EX_crn_e: L-Carnitine exchange | L-Carnitine ⇌ | extracellular space | - | - | -
EX_cu2_e: Cu2+ exchange | Copper ⇌ | extracellular space | - | - | -
EX_cyan_e: Hydrogen cyanide exchange | Hydrogen cyanide ⇌ | extracellular space | - | - | -
EX_d23hb_e | 2,3-dihydroxybenzoate ⇌ | extracellular space | - | - | -
EX_dad_2_e: Deoxyadenosine exchange | Deoxyadenosine ⇌ | extracellular space | - | - | -
EX_dca_e: Decanoate (n-C10:0) exchange | Decanoate (n-C10:0) ⇌ | extracellular space | - | - | -
EX_dcyt_e: Deoxycytidine exchange | Deoxycytidine ⇌ | extracellular space | - | - | -
EX_ddca_e: Dodecanoate (n-C12:0) exchange | Dodecanoate (n-C12:0) ⇌ | extracellular space | - | - | -
EX_dextrin_e: Dextrin exchange | Dextrin ⇌ | extracellular space | - | - | -
EX_dgsn_e: Deoxyguanosine exchange | Deoxyguanosine ⇌ | extracellular space | - | - | -
EX_din_e: Deoxyinosine exchange | Deoxyinosine ⇌ | extracellular space | - | - | -
EX_drib_e: Deoxy D Ribose exchange | Deoxyribose ⇌ | extracellular space | - | - | -
EX_duri_e: Deoxyuridine exchange | Deoxyuridine ⇌ | extracellular space | - | - | -
EX_enter_e: Enterochelin exchange | Enterochelin ⇌ | extracellular space | - | - | -
EX_etha_e: Ethanolamine exchange | Ethanolamine ⇌ | extracellular space | - | - | -
EX_fald_e: Formaldehyde exchange | Formaldehyde ⇌ | extracellular space | - | - | -
EX_fe2_e: Fe2+ exchange | Fe2+ ⇌ | extracellular space | - | - | -
EX_fe3_e: Fe3+ exchange | Iron (Fe3+) ⇌ | extracellular space | - | - | -
EX_fe3dhbzs3_e: 2-3-dihydroxybenzoylserine trimer-Fe-III Exchange | 2-3-dihydroxybenzoylserine trimer-Fe-III ⇌ | extracellular space | - | - | -
EX_fe3pyovd_kt_e: Ferrypyoverdine  P putida KT2440 specific  exchange | Ferrypyoverdine P putida KT2440 specific ⇌ | extracellular space | - | - | -
EX_feenter_e: Fe-enterobactin exchange | Fe-enterobactin ⇌ | extracellular space | - | - | -
EX_feoxam_e: Ferroxamine exchange | Generic ferrioxamine-Fe-III ⇌ | extracellular space | - | - | -
EX_feoxam_un_e: Ferroxamine minus Fe(3) exchange | Ferroxamine minus Fe(3) ⇌ | extracellular space | - | - | -
EX_fol_e: EX fol LPAREN e RPAREN | Folate ⇌ | extracellular space | - | - | -
EX_fru_e: D-Fructose exchange | D-Fructose ⇌ | extracellular space | - | - | -
EX_fuc__L_e: L-Fucose exchange | L-Fucose ⇌ | extracellular space | - | - | -
EX_gal_bD_e: Beta D-Galactose exchange | Beta D-Galactose ⇌ | extracellular space | - | - | -
EX_gal_e: D-Galactose exchange | D-Galactose ⇌ | extracellular space | - | - | -
EX_galctn__D_e: D-Galactonate exchange | D-Galactonate ⇌ | extracellular space | - | - | -
EX_galt_e: Galactitol exchange | Galactitol ⇌ | extracellular space | - | - | -
EX_gam_e: D-Glucosamine exchange | D-Glucosamine ⇌ | extracellular space | - | - | -
EX_glc__D_e: D-Glucose exchange | D-Glucose ⇌ | extracellular space | - | - | -
EX_glcn_e: D-Gluconate exchange | D-Gluconate ⇌ | extracellular space | - | - | -
EX_glcur_e: D-Glucuronate exchange | D-Glucuronate ⇌ | extracellular space | - | - | -
EX_gln__L_e: L-Glutamine exchange | L-Glutamine ⇌ | extracellular space | - | - | -
EX_glu__L_e: L-Glutamate exchange | L-Glutamate ⇌ | extracellular space | - | - | -
EX_glucan6_e: Beta-1,3/1,4-glucan (Barley, n=6, Glc beta1->3,4 Glc) exchange | Beta-1,3/1,4-glucan (Barley, n=6, Glc beta1->3,4 Glc) ⇌ | extracellular space | - | - | -
EX_glutar_e: Glutarate exchange | Glutarate ⇌ | extracellular space | - | - | -
EX_gly_asn__L_e: Gly asn L exchange | Gly asn L ⇌ | extracellular space | - | - | -
EX_gly_asp__L_e: Gly asp L exchange | Gly asp L ⇌ | extracellular space | - | - | -
EX_gly_cys_e: Gly-cys exchange | Gly-Cys ⇌ | extracellular space | - | - | -
EX_gly_e: Glycine exchange | Glycine ⇌ | extracellular space | - | - | -
EX_gly_gln_e | Gly-Gln ⇌ | extracellular space | - | - | -
EX_gly_glu__L_e: Gly glu L exchange | Gly glu L ⇌ | extracellular space | - | - | -
EX_gly_leu_e | Gly-Leu ⇌ | extracellular space | - | - | -
EX_gly_met_e: Gly-met exchange | Gly-Met ⇌ | extracellular space | - | - | -
EX_gly_phe_e: Gly-Phe exchange | Gly-Phe ⇌ | extracellular space | - | - | -
EX_gly_pro__L_e: Gly pro L exchange | Gly pro L C7H12N2O3 ⇌ | extracellular space | - | - | -
EX_gly_tyr_e: Gly-tyr exchange | Gly-Tyr ⇌ | extracellular space | - | - | -
EX_glyb_e: Glycine betaine exchange | Glycine betaine ⇌ | extracellular space | - | - | -
EX_glyc2p_e: Glycerol 2-phosphate exchange | Glycerol 2-phosphate ⇌ | extracellular space | - | - | -
EX_glyc3p_e: Glycerol 3-phosphate exchange | Glycerol 3-phosphate ⇌ | extracellular space | - | - | -
EX_glygln_e: L glycinylglutamine exchange | L glycinylglutamine ⇌ | extracellular space | - | - | -
EX_glyglu_e: L glycinylglutamate exchange | L glycinylglutamate ⇌ | extracellular space | - | - | -
EX_glyglygln_e | Glycine-glycine-glutamine tripeptide ⇌ | extracellular space | - | - | -
EX_glymet_e: L Glycinylmethionine exchange | L Glycinylmethionine ⇌ | extracellular space | - | - | -
EX_glyphe_e: Exchange reaction for glycylphenylalaine | Glycylphenylalanine ⇌ | extracellular space | - | - | -
EX_glyser_e: L glycinylserine exchange | L glycinylserine ⇌ | extracellular space | - | - | -
EX_gthox_e: Oxidized glutathione exchange | Oxidized glutathione ⇌ | extracellular space | - | - | -
EX_gthrd_e: Reduced glutathione exchange | Reduced glutathione ⇌ | extracellular space | - | - | -
EX_gua_e: Guanine exchange | Guanine ⇌ | extracellular space | - | - | -
EX_h2o2_e: Hydrogen peroxide exchange | Hydrogen peroxide ⇌ | extracellular space | - | - | -
EX_h2o_e: H2O exchange | H2O ⇌ | extracellular space | - | - | -
EX_h2s_e: Hydrogen sulfide exchange | Hydrogen sulfide ⇌ | extracellular space | - | - | -
EX_h_e: H+ exchange | H+ ⇌ | extracellular space | - | - | -
EX_hdca_e: Hexadecanoate (n-C16:0) exchange | Hexadecanoate (n-C16:0) ⇌ | extracellular space | - | - | -
EX_hdcea_e: Hexadecenoate (n-C16:1) exchange | Hexadecenoate (n-C16:1) ⇌ | extracellular space | - | - | -
EX_hisgly_e: L histidinylglycine exchange | L histidinylglycine ⇌ | extracellular space | - | - | -
EX_hishis_e: L histidinylhistidine exchange | L histidinylhistidine ⇌ | extracellular space | - | - | -
EX_hpta_e: Heptanoate exchange | Heptanoate ⇌ | extracellular space | - | - | -
EX_hqn_e: Hydroquinone exchange | Hydroquinone ⇌ | extracellular space | - | - | -
EX_hxa_e: Hexanoate (n-C6:0) exchange | Hexanoate (n-C6:0) ⇌ | extracellular space | - | - | -
EX_id3acald_e: Indole 3 acetaldehyde exchange | Indole 3 acetaldehyde ⇌ | extracellular space | - | - | -
EX_ind3ac_e: EX ind3ac LPAREN e RPAREN | Indole 3 acetate ⇌ | extracellular space | - | - | -
EX_indole_e: Indole exchange | Indole ⇌ | extracellular space | - | - | -
EX_ins_e: Inosine exchange | Inosine ⇌ | extracellular space | - | - | -
EX_k_e: K+ exchange | Potassium ⇌ | extracellular space | - | - | -
EX_lcts_e: Lactose exchange | Lactose ⇌ | extracellular space | - | - | -
EX_leuleu_e: Exchange reaction for leucylleucine | Leucylleucine ⇌ | extracellular space | - | - | -
EX_lnlc_e: Linoleic acid (all cis C18:2) exchange | Linoleic acid (all cis C18:2) n-6 ⇌ | extracellular space | - | - | -
EX_lys__L_e: L-Lysine exchange | L-Lysine ⇌ | extracellular space | - | - | -
EX_lysglugly_e | Lysine-glutamine-glycine tripeptide ⇌ | extracellular space | - | - | -
EX_m_xyl_e: EX m xyl LPAREN e RPAREN | M-Xylene ⇌ | extracellular space | - | - | -
EX_malt_e: Maltose exchange | Maltose ⇌ | extracellular space | - | - | -
EX_malthp_e: EX malthp LPAREN e RPAREN | Maltoheptaose ⇌ | extracellular space | - | - | -
EX_malthx_e: Maltohexaose exchange | Maltohexaose ⇌ | extracellular space | - | - | -
EX_malttr_e: Maltotriose exchange | Maltotriose ⇌ | extracellular space | - | - | -
EX_man_e: D-Mannose exchange | D-Mannose ⇌ | extracellular space | - | - | -
EX_manttr_e: Mannotetraose exchange | Mannotetraose ⇌ | extracellular space | - | - | -
EX_melib_e: Melibiose exchange | Melibiose ⇌ | extracellular space | - | - | -
EX_met_L_ala__L_e: Met L ala L exchange | Met L ala L C8H16N2O3S ⇌ | extracellular space | - | - | -
EX_met__D_e: D-Methionine exchange | D-Methionine ⇌ | extracellular space | - | - | -
EX_met__L_e: L-Methionine exchange | L-Methionine ⇌ | extracellular space | - | - | -
EX_metox__R_e: L methionine R oxide exchange | L methionine R oxide ⇌ | extracellular space | - | - | -
EX_metox_e: L Methionine S oxide exchange | L Methionine S oxide ⇌ | extracellular space | - | - | -
EX_mg2_e: Mg exchange | Magnesium ⇌ | extracellular space | - | - | -
EX_mn2_e: Mn2+ exchange | Manganese ⇌ | extracellular space | - | - | -
EX_mnl_e: D-Mannitol exchange | D-Mannitol ⇌ | extracellular space | - | - | -
EX_mobd_e: Molybdate exchange | Molybdate ⇌ | extracellular space | - | - | -
EX_n2o_e: Nitrous oxide exchange | Nitrous oxide ⇌ | extracellular space | - | - | -
EX_nh4_e: Ammonia exchange | Ammonium ⇌ | extracellular space | - | - | -
EX_nmn_e: NMN exchange | NMN ⇌ | extracellular space | - | - | -
EX_no2_e: Nitrite exchange | Nitrite ⇌ | extracellular space | - | - | -
EX_no3_e: Nitrate exchange | Nitrate ⇌ | extracellular space | - | - | -
EX_no_e: Nitric oxide exchange | Nitric oxide ⇌ | extracellular space | - | - | -
EX_nona_e: Nonanoate exchange | Nonanoate ⇌ | extracellular space | - | - | -
EX_o2_e: O2 exchange | O2 ⇌ | extracellular space | - | - | -
EX_ocdca_e: Octadecanoate (n-C18:0) exchange | Octadecanoate (n-C18:0) ⇌ | extracellular space | - | - | -
EX_ocdcea_e: Octadecenoate (n-C18:1) exchange | Octadecenoate (n-C18:1) ⇌ | extracellular space | - | - | -
EX_octa_e: Octanoate (n-C8:0) exchange | Octanoate (n-C8:0) ⇌ | extracellular space | - | - | -
EX_orn_e: Ornithine exchange | Ornithine ⇌ | extracellular space | - | - | -
EX_p_xyl_e: EX p xyl LPAREN e RPAREN | P-methyltoluene ⇌ | extracellular space | - | - | -
EX_pacald_e: Phenylacetaldehyde exchange | Phenylacetaldehyde ⇌ | extracellular space | - | - | -
EX_pea_e: Phenylethyl alcohol exchange | Phenylethyl alcohol ⇌ | extracellular space | - | - | -
EX_phedca_e: 10 Phenyldecanoic acid exchange | 10 Phenyldecanoic acid ⇌ | extracellular space | - | - | -
EX_phehpa_e: 7 Phenylheptanoic acid exchange | 7 Phenylheptanoic acid ⇌ | extracellular space | - | - | -
EX_phehxa_e: 6 Phenylhexanoic acid exchange | 6 Phenylhexanoic acid ⇌ | extracellular space | - | - | -
EX_pheme_e: Protoheme exchange | Protoheme ⇌ | extracellular space | - | - | -
EX_phenona_e: 9 Phenylnonanoic acid exchange | 9 Phenylnonanoic acid ⇌ | extracellular space | - | - | -
EX_pheocta_e: 8 Phenyloctanoic acid exchange | 8 Phenyloctanoic acid ⇌ | extracellular space | - | - | -
EX_phept_e: 5 phenylvaleric acid exchange | 5 phenylvaleric acid ⇌ | extracellular space | - | - | -
EX_pi_e: Phosphate exchange | Phosphate ⇌ | extracellular space | - | - | -
EX_pro__L_e: L-Proline exchange | L-Proline ⇌ | extracellular space | - | - | -
EX_progly_e: L-Prolinylglycine exchange | L-Prolinylglycine ⇌ | extracellular space | - | - | -
EX_pta_e: Pentanoate exchange | Pentanoate ⇌ | extracellular space | - | - | -
EX_ptrc_e: Putrescine exchange | Putrescine ⇌ | extracellular space | - | - | -
EX_ptsla_e: Petroselaidic acid exchange | Petroselaidic acid ⇌ | extracellular space | - | - | -
EX_pyovd_kt_e: Pyoverdine  P putida specific  exchange | Pyoverdine P putida specific ⇌ | extracellular space | - | - | -
EX_pyr_e: Pyruvate exchange | Pyruvate ⇌ | extracellular space | - | - | -
EX_quin_e: Quinate exchange | Quinate ⇌ | extracellular space | - | - | -
EX_rib__D_e: D-Ribose exchange | D-Ribose ⇌ | extracellular space | - | - | -
EX_rnam_e: N-Ribosylnicotinamide Exchange | N Ribosylnicotinamide ⇌ | extracellular space | - | - | -
EX_s_e: EX s LPAREN e RPAREN | Sulfur ⇌ | extracellular space | - | - | -
EX_salc_e: 4-Hydroxy-benzyl alcohol exchange | Salicylate ⇌ | extracellular space | - | - | -
EX_sbt__D_e: D-Sorbitol exchange | D-Sorbitol ⇌ | extracellular space | - | - | -
EX_sel_e: Selenate exchange | Selenate ⇌ | extracellular space | - | - | -
EX_ser__D_e: D-Serine exchange | D-Serine ⇌ | extracellular space | - | - | -
EX_serglugly_e | Serine-glutamine-glycine tripeptide ⇌ | extracellular space | - | - | -
EX_skm_e: Shikimate exchange | Shikimate ⇌ | extracellular space | - | - | -
EX_slnt_e: Selenite exchange | Selenite ⇌ | extracellular space | - | - | -
EX_so4_e: Sulfate exchange | Sulfate ⇌ | extracellular space | - | - | -
EX_spmd_e: Spermidine exchange | Spermidine ⇌ | extracellular space | - | - | -
EX_sucr_e: Sucrose exchange | Sucrose ⇌ | extracellular space | - | - | -
EX_tartr__D_e: D-tartrate exchange | D-tartrate ⇌ | extracellular space | - | - | -
EX_tcynt_e: Thiocyanate exchange | Thiocyanate ⇌ | extracellular space | - | - | -
EX_tet_e: Tetrathionate exchange | Tetrathionate ⇌ | extracellular space | - | - | -
EX_thr__L_e: L-Threonine exchange | L-Threonine ⇌ | extracellular space | - | - | -
EX_thym_e: Thymine exchange | Thymine ⇌ | extracellular space | - | - | -
EX_thymd_e: Thymidine exchange | Thymidine ⇌ | extracellular space | - | - | -
EX_tnt_e: 2 4 6 Trinitrotoluene exchange | 2 4 6 Trinitrotoluene ⇌ | extracellular space | - | - | -
EX_tol_e: EX tol LPAREN e RPAREN | Toluene ⇌ | extracellular space | - | - | -
EX_tre_e: Trehalose exchange | Trehalose ⇌ | extracellular space | - | - | -
EX_tsul_e: Thiosulfate exchange | Thiosulfate ⇌ | extracellular space | - | - | -
EX_ttdca_e: Tetradecanoate (n-C14:0) exchange | Tetradecanoate (n-C14:0) ⇌ | extracellular space | - | - | -
EX_ttdcea_e: Tetradecenoate (n-C14:1) exchange | Tetradecenoate (n-C14:1) ⇌ | extracellular space | - | - | -
EX_ura_e: Uracil exchange | Uracil ⇌ | extracellular space | - | - | -
EX_vacc_e: Vaccenic acid exchange | Vaccenic acid ⇌ | extracellular space | - | - | -
EX_xtsn_e: Xanthosine exchange | Xanthosine ⇌ | extracellular space | - | - | -
EX_xyl__D_e: D-Xylose exchange | D-Xylose ⇌ | extracellular space | - | - | -
EX_zn2_e: Zinc exchange | Zinc ⇌ | extracellular space | - | - | -